Generated from BioCyc Pathway/Genome Database (eriwitt/HelpColForPTools): Reactions with no subsystem (part 2 of 5)
Organism: an organism or community that the file does not name
900 reactions and 413 genes.

196. RXN1QHI-3-CPD-14553/ATP/WATER//CPD-14553/ADP/Pi/PROTON.45.
   UDP-alpha-D-galactose [CCO-EXTRACELLULAR] + ATP [CCO-CYTOSOL] + H2O [CCO-CYTOSOL] -> UDP-alpha-D-galactose [CCO-CYTOSOL] + ADP [CCO-CYTOSOL] + phosphate [CCO-CYTOSOL] + H+ [CCO-CYTOSOL]
   Genes: Swol_0424

197. UDPglucose:alpha-D-galactose-1-phosphate uridylyltransferase, EC 2.7.7.12
   UDP-alpha-D-glucose + alpha-D-galactose 1-phosphate <-> UDP-alpha-D-galactose + alpha-D-glucopyranose 1-phosphate  (CCO-CYTOSOL)
   Genes: (Swol_0522) or (Swol_0520)

198. alpha-D-Glucose 1-phosphate 1,6-phosphomutase, EC 5.4.2.2
   alpha-D-glucopyranose 1-phosphate <-> D-glucopyranose 6-phosphate  (CCO-CYTOSOL)
   Genes: Swol_2154

199. RXN-16997
   a phosphorylated phosphoglucomutase + alpha-D-glucopyranose 1-phosphate -> alpha-glucose 1,6-bisphosphate + a phosphoglucomutase  (CCO-CYTOSOL)
   Genes: Swol_2154

200. RXN-16998
   alpha-glucose 1,6-bisphosphate + a phosphoglucomutase -> D-glucopyranose 6-phosphate + a phosphorylated phosphoglucomutase  (CCO-CYTOSOL)
   Genes: Swol_2154

201. RXN-15651
   2-oxoglutaramate -> 2-hydroxy-5-oxoproline  (CCO-CYTOSOL)

202. 23S rRNA (guanosine2251-2'-O)-methyltransferase, EC 2.1.1.185
   S-adenosyl-L-methionine + guanosine2251 in 23S rRNA -> 2-O-methylguanosine2251 in 23S rRNA + S-adenosyl-L-homocysteine + H+  (CCO-CYTOSOL)
   Genes: Swol_2352

203. 23S rRNA pseudouridine2605 synthase, EC 5.4.99.22
   uridine2605 in 23S rRNA <-> a pseudouridine2605 in 23S rRNA  (CCO-CYTOSOL)
   Genes: (Swol_1286) or (Swol_1406)

204. RXN-15041, EC 3.1.1.96
   a D-aminoacyl-[tRNA] + H2O -> a D-amino acid + an uncharged tRNA + H+  (CCO-CYTOSOL)
   Genes: Swol_0807

205. 3.5.1.77-RXN
   an N-carbamoyl D-amino acid + H2O + 2 H+ <-> a D-amino acid + ammonium + CO2  (CCO-CYTOSOL)
   Genes: Swol_1393

206. RXN-14394, EC 2.3.1.16
   3-oxo-(5Z)-tetradecenoyl-CoA + CoA -> (3Z)-dodec-3-enoyl-CoA + acetyl-CoA  (CCO-CYTOSOL)
   Genes: Swol_2051

207. RXN-16558, EC 4.2.1.17
   (11Z)-(S)-3-hydroxyhexadec-11-enoyl-CoA <-> (2E,11Z)-hexadec-2,11-dienoyl-CoA + H2O  (CCO-CYTOSOL)
   Genes: (Swol_2129) or (Swol_2031) or (Swol_1936) or (Swol_1484) or (Swol_0790) or (Swol_2566) or (Swol_0650)

208. Xanthine:NAD+ oxidoreductase, EC 1.17.1.4
   hypoxanthine + NAD+ + H2O <-> xanthine + NADH + H+  (CCO-CYTOSOL)
   Genes: (Swol_1135) or (Swol_1817)

209. Guanine aminohydrolase, EC 3.5.4.3
   H+ + H2O + guanine <-> ammonium + xanthine  (CCO-CYTOSOL)
   Genes: Swol_1591

210. RXN-18031
   carbonic acid -> hydrogencarbonate + H+  (CCO-CYTOSOL)

211. RXN1QHI-9-AMMONIUM/ATP/WATER//AMMONIUM/ADP/Pi/PROTON.43.
   ammonium [CCO-EXTRACELLULAR] + ATP [CCO-CYTOSOL] + H2O [CCO-CYTOSOL] -> ammonium [CCO-CYTOSOL] + ADP [CCO-CYTOSOL] + phosphate [CCO-CYTOSOL] + H+ [CCO-CYTOSOL]
   Genes: (Swol_1891) or (Swol_0917)

212. RXN1QHI-9-PROTON/ATP/WATER//PROTON/ADP/Pi/PROTON.39.
   H+ [CCO-EXTRACELLULAR] + ATP [CCO-CYTOSOL] + H2O [CCO-CYTOSOL] -> H+ [CCO-CYTOSOL] + ADP [CCO-CYTOSOL] + phosphate [CCO-CYTOSOL] + H+ [CCO-CYTOSOL]
   Genes: (Swol_1891) or (Swol_0917)

213. RXN1QHI-9-MO+2/ATP/WATER//MO+2/ADP/Pi/PROTON.35.
   Mo2+ [CCO-EXTRACELLULAR] + ATP [CCO-CYTOSOL] + H2O [CCO-CYTOSOL] -> Mo2+ [CCO-CYTOSOL] + ADP [CCO-CYTOSOL] + phosphate [CCO-CYTOSOL] + H+ [CCO-CYTOSOL]
   Genes: (Swol_1891) or (Swol_0917)

214. RXN1QHI-9-FE+3/ATP/WATER//FE+3/ADP/Pi/PROTON.35.
   Fe3+ [CCO-EXTRACELLULAR] + ATP [CCO-CYTOSOL] + H2O [CCO-CYTOSOL] -> Fe3+ [CCO-CYTOSOL] + ADP [CCO-CYTOSOL] + phosphate [CCO-CYTOSOL] + H+ [CCO-CYTOSOL]
   Genes: (Swol_1891) or (Swol_0917)

215. RXN1QHI-9-K+/ATP/WATER//K+/ADP/Pi/PROTON.31.
   K+ [CCO-EXTRACELLULAR] + ATP [CCO-CYTOSOL] + H2O [CCO-CYTOSOL] -> K+ [CCO-CYTOSOL] + ADP [CCO-CYTOSOL] + phosphate [CCO-CYTOSOL] + H+ [CCO-CYTOSOL]
   Genes: (Swol_1891) or (Swol_0917)

216. RXN1QHI-9-NA+/ATP/WATER//NA+/ADP/Pi/PROTON.33.
   Na+ [CCO-EXTRACELLULAR] + ATP [CCO-CYTOSOL] + H2O [CCO-CYTOSOL] -> Na+ [CCO-CYTOSOL] + ADP [CCO-CYTOSOL] + phosphate [CCO-CYTOSOL] + H+ [CCO-CYTOSOL]
   Genes: (Swol_1891) or (Swol_0917)

217. RXN1QHI-9-MG+2/ATP/WATER//MG+2/ADP/Pi/PROTON.35.
   Mg2+ [CCO-EXTRACELLULAR] + ATP [CCO-CYTOSOL] + H2O [CCO-CYTOSOL] -> Mg2+ [CCO-CYTOSOL] + ADP [CCO-CYTOSOL] + phosphate [CCO-CYTOSOL] + H+ [CCO-CYTOSOL]
   Genes: (Swol_1891) or (Swol_0917)

218. Mg-protoporphyrin IX magnesium-lyase, EC 6.6.1.1
   ATP + protoporphyrin IX + Mg2+ + H2O -> 3 H+ + Mg-protoporphyrin + phosphate + ADP  (CCO-CYTOSOL)
   Genes: (Swol_1445) or (Swol_0445) or (Swol_0446)

219. RXN1QHI-9-CA+2/ATP/WATER//CA+2/ADP/Pi/PROTON.35.
   Ca2+ [CCO-EXTRACELLULAR] + ATP [CCO-CYTOSOL] + H2O [CCO-CYTOSOL] -> Ca2+ [CCO-CYTOSOL] + ADP [CCO-CYTOSOL] + phosphate [CCO-CYTOSOL] + H+ [CCO-CYTOSOL]
   Genes: (Swol_1891) or (Swol_0917)

220. RXN1QHI-9-CO+2/ATP/WATER//CO+2/ADP/Pi/PROTON.35.
   Co2+ [CCO-EXTRACELLULAR] + ATP [CCO-CYTOSOL] + H2O [CCO-CYTOSOL] -> Co2+ [CCO-CYTOSOL] + ADP [CCO-CYTOSOL] + phosphate [CCO-CYTOSOL] + H+ [CCO-CYTOSOL]
   Genes: (Swol_1891) or (Swol_0917)

221. RXN1QHI-9-FE+2/ATP/WATER//FE+2/ADP/Pi/PROTON.35.
   Fe2+ [CCO-EXTRACELLULAR] + ATP [CCO-CYTOSOL] + H2O [CCO-CYTOSOL] -> Fe2+ [CCO-CYTOSOL] + ADP [CCO-CYTOSOL] + phosphate [CCO-CYTOSOL] + H+ [CCO-CYTOSOL]
   Genes: (Swol_1891) or (Swol_0917)

222. RXN1QHI-9-MN+2/ATP/WATER//MN+2/ADP/Pi/PROTON.35.
   Mn2+ [CCO-EXTRACELLULAR] + ATP [CCO-CYTOSOL] + H2O [CCO-CYTOSOL] -> Mn2+ [CCO-CYTOSOL] + ADP [CCO-CYTOSOL] + phosphate [CCO-CYTOSOL] + H+ [CCO-CYTOSOL]
   Genes: (Swol_1891) or (Swol_0917)

223. 2KETO-3METHYLVALERATE-RXN, EC 1.2.1.25
   (S)-3-methyl-2-oxopentanoate + NAD+ + CoA <-> 2-methylbutanoyl-CoA + NADH + CO2  (CCO-CYTOSOL)
   Genes: Swol_0795

224. MBCOA-DHLIPOAMIDE-RXN, EC 2.3.1.168
   2-methylbutanoyl-CoA + an [apo BCAA dehydrogenase E2 protein] N6-dihydrolipoyl-L-lysine <-> an [apo BCAA dehydrogenase E2 protein] N6-S-[2-methylbutanoyl]dihydrolipoyl-L-lysine + CoA  (CCO-CYTOSOL)
   Genes: Swol_0795

225. 2-oxoisocaproate dehydrogenase, EC 1.2.4.4
   (S)-3-methyl-2-oxopentanoate + an [apo BCAA dehydrogenase E2 protein] N6-lipoyl-L-lysine + H+ <-> an [apo BCAA dehydrogenase E2 protein] N6-S-[2-methylbutanoyl]dihydrolipoyl-L-lysine + CO2  (CCO-CYTOSOL)
   Genes: Swol_0795

226. 16S rRNA (adenine1518-N6/adenine1519-N6)-dimethyltransferase, EC 2.1.1.182
   4 S-adenosyl-L-methionine + adenine1518/adenine1519 in 16S rRNA -> N6-dimethyladenine1518/N6-dimethyladenine1519in 16S rRNA + 4 S-adenosyl-L-homocysteine + 4 H+  (CCO-CYTOSOL)
   Genes: Swol_0053

227. S-adenosyl-L-methionine:tRNA (cytidine34/5-carboxymethylaminomethyluridine34-2'-O)-methyltransferase, EC 2.1.1.207
   S-adenosyl-L-methionine + a 5-carboxymethylaminomethyluridine34 in tRNALeu -> a 5-carboxymethylaminomethyl-2'-O-methyluridine34 in tRNALeu + S-adenosyl-L-homocysteine + H+  (CCO-CYTOSOL)
   Genes: Swol_2107

228. ATP:GTP 3'-pyrophosphotransferase, EC 2.7.6.5
   GTP + ATP <-> pppGpp + AMP  (CCO-CYTOSOL)
   Genes: Swol_0806

229. Guanosine 3'-diphosphate 5'-triphosphate 5'-phosphohydrolase, EC 3.6.1.40
   H2O + pppGpp <-> H+ + phosphate + ppGpp  (CCO-CYTOSOL)
   Genes: Swol_0090

230. GDP diphosphokinase, EC 2.7.6.5
   ATP + GDP <-> AMP + ppGpp  (CCO-CYTOSOL)
   Genes: Swol_0806

231. RXN1QHI-11
   Fe3+ [CCO-EXTRACELLULAR] + ATP [CCO-CYTOSOL] + H2O [CCO-CYTOSOL] -> Fe3+ [CCO-CYTOSOL] + ADP [CCO-CYTOSOL] + phosphate [CCO-CYTOSOL] + H+ [CCO-CYTOSOL]
   Genes: (Swol_2096) or (Swol_1472 and Swol_1473) or (Swol_2431) or (Swol_0917) or (Swol_1891)

232. carbamate hydro-lyase
   carbamate + 2 H+ -> ammonium + CO2  (CCO-CYTOSOL)

233. ATP:molybdopterin adenylyltransferase, EC 2.7.7.75
   H+ + molybdopterin + ATP <-> molybdopterin adenine dinucleotide + diphosphate  (CCO-CYTOSOL)
   Genes: Swol_1857

234. Cnx1 (ambiguous), EC 2.10.1.1
   molybdopterin adenine dinucleotide + molybdate + H+ <-> MoO2-molybdopterin cofactor + AMP + H2O  (CCO-CYTOSOL)
   Genes: (Swol_0801) or (Swol_0802) or (Swol_1026) or (Swol_1827)

235. RXN-16427, EC 2.7.7.77
   MoO2-molybdopterin cofactor + ATP + H+ -> adenylyl molybdenum cofactor + diphosphate  (CCO-CYTOSOL)
   Genes: Swol_1342

236. RXN-17873, EC 3.4.11.18
   an N-terminal-L-methionyl-L-alanyl-[protein] + H2O -> an N-terminal L-alanyl-[protein] + L-methionine  (CCO-CYTOSOL)
   Genes: (Swol_1733) or (Swol_2311)

237. RXN-14812
   keto-D-fructose 6-phosphate <-> beta-D-fructofuranose 6-phosphate  (CCO-CYTOSOL)

238. RXN-14812-FRUCTOSE-6P//FRUCTOSE-6P.25.
   beta-D-fructofuranose 6-phosphate <-> beta-D-fructofuranose 6-phosphate  (CCO-CYTOSOL)

239. 2.7.1.90-RXN
   beta-D-fructofuranose 6-phosphate + diphosphate <-> H+ + phosphate + beta-D-fructose 1,6-bisphosphate  (CCO-CYTOSOL)
   Genes: Swol_1170

240. D-fructose 1,6-diphosphatase, EC 3.1.3.11
   beta-D-fructose 1,6-bisphosphate + H2O -> beta-D-fructofuranose 6-phosphate + phosphate  (CCO-CYTOSOL)
   Genes: Swol_2409

241. dCMP aminohydrolase, EC 3.5.4.12
   H+ + dCMP + H2O <-> ammonium + dUMP  (CCO-CYTOSOL)
   Genes: Swol_2391

242. 5,10-methylenetetrahydrofolate,FADH2:dUMP C-methyltransferase, EC 2.1.1.148
   dUMP + a 5,10-methylenetetrahydrofolate + NADPH + H+ <-> dTMP + a tetrahydrofolate + NADP+  (CCO-CYTOSOL)
   Genes: Swol_2353

243. 10-formyltetrahydrofolate:L-methionyl-tRNA N-formyltransferase, EC 2.1.2.9
   a 10-formyltetrahydrofolate + an L-methionyl-[initiator tRNAMet] <-> a tetrahydrofolate + an N-formyl-L-methionyl-[initiator tRNAmet] + H+  (CCO-CYTOSOL)
   Genes: Swol_1231

244. ATP:thymidine 5'-phosphotransferase, EC 2.7.1.145
   thymidine + ATP <-> H+ + dTMP + ADP  (CCO-CYTOSOL)
   Genes: Swol_1112

245. ATP:deoxyuridine 5'-phosphotransferase, EC 2.7.1.21, 2.7.1.145
   2'-deoxyuridine + ATP <-> H+ + dUMP + ADP  (CCO-CYTOSOL)
   Genes: Swol_1112

246. RXN-11811
   ammonia + H+ <-> ammonium  (CCO-CYTOSOL)

247. GTP phosphohydrolase (vesicle-releasing), EC 3.6.5.1, 3.6.5.2, 3.6.5.3, 3.6.5.4, 3.6.5.5, 3.6.5.6
   GTP + H2O -> H+ + GDP + phosphate  (CCO-CYTOSOL)
   Genes: (Swol_1224) or (Swol_1922) or (Swol_1498)

248. (2S,3S)-3-Hydroxy-2-methylbutanoyl-CoA hydro-liase, EC 4.2.1.17
   (2S,3S)-3-hydroxy-2-methylbutanoyl-CoA <-> (E)-2-methylcrotonoyl-CoA + H2O  (CCO-CYTOSOL)
   Genes: (Swol_0650) or (Swol_2566) or (Swol_0790) or (Swol_1484) or (Swol_1936) or (Swol_2031) or (Swol_2129)

249. 3-hydroxyisovaleryl-CoA hydratase, EC 4.2.1.17
   3-hydroxyisovaleryl-CoA <-> (E)-2-methylcrotonoyl-CoA + H2O  (CCO-CYTOSOL)
   Genes: (Swol_0650) or (Swol_2566) or (Swol_0790) or (Swol_1484) or (Swol_1936) or (Swol_2031) or (Swol_2129)

250. TRANS-RXN1QHI-32
   crotonate [CCO-EXTRACELLULAR] -> crotonate [CCO-CYTOSOL]

251. RXN-10856, EC 5.1.99.8
   7,8-dihydroneopterin <-> 7,8-dihydromonapterin  (CCO-CYTOSOL)
   Genes: Swol_0098

252. RXN-10857, EC 4.1.2.25
   7,8-dihydromonapterin -> glycolaldehyde + 6-(hydroxymethyl)-7,8-dihydropterin  (CCO-CYTOSOL)
   Genes: Swol_0098

253. RXN-16480, EC 1.13.11.81
   7,8-dihydroneopterin + oxygen <-> 7,8-dihydroxanthopterin + formate + glycolaldehyde + H+  (CCO-CYTOSOL)
   Genes: Swol_0098

254. 3.5.1.88-RXN
   a [protein] N-terminal-formyl-L-methionine + H2O <-> an N-terminal L-methionyl-[protein] + formate  (CCO-CYTOSOL)
   Genes: Swol_1232

255. RXN0-724, EC 1.1.98.6
   formate + UTP + H+ -> dUTP + CO2 + H2O  (CCO-CYTOSOL)
   Genes: Swol_2273

256. RXN0-745, EC 1.1.98.6
   formate + ATP + H+ -> CO2 + dATP + H2O  (CCO-CYTOSOL)
   Genes: Swol_2273

257. RXN0-723, EC 1.1.98.6
   formate + CTP + H+ -> dCTP + CO2 + H2O  (CCO-CYTOSOL)
   Genes: Swol_2273

258. RIBONUCLEOSIDE-TRIP-REDUCT-RXN-FORMATE/ITP/PROTON//DITP/CARBON-DIOXIDE/WATER.46., EC 1.1.98.6
   formate + ITP + H+ -> dITP + CO2 + H2O  (CCO-CYTOSOL)
   Genes: Swol_2273

259. 2'-Deoxyinosine-5'-triphosphate pyrophosphohydrolase, EC 3.6.1.66
   dITP + H2O <-> H+ + dIMP + diphosphate  (CCO-CYTOSOL)
   Genes: Swol_0454

260. RXN-17875, EC 3.4.11.18
   an N-terminal-L-methionyl-glycyl-[protein] + H2O -> an N-terminal glycyl-[protein] + L-methionine  (CCO-CYTOSOL)
   Genes: (Swol_1733) or (Swol_2311)

261. rxn06935
   deethylsimazine + H2O <-> H+ + N-ethylammeline + chloride  (CCO-CYTOSOL)
   Genes: (Swol_1591) or (Swol_1593)

262. RXN-14461, EC 2.7.1.180
   FAD + a [protein]-L-threonine -> a [protein]-FMN-L-threonine + AMP  (CCO-CYTOSOL)
   Genes: Swol_1956

263. cis-delta17-3-oxo-C36:1-[acyl-carrier protein] reductase, EC 1.1.1.-
   a cis-delta17-3-oxo-C36:1-[acp] + NADPH + H+ -> a cis-delta17-3-hydroxyC36:1-[acp] + NADP+  (CCO-CYTOSOL)
   Genes: (Swol_1910) or (Swol_1850)

264. UDP-N-acetyl-2-amino-2-deoxy--D-glucuronate:NAD+ 3-oxidoreductase, EC 1.1.1.335
   UDP-N-acetyl-alpha-D-glucosaminouronate + NAD+ <-> UDP-2-acetamido-2-deoxy-alpha-D-ribo-hex-3-uluronate + NADH + H+  (CCO-CYTOSOL)
   Genes: Swol_0706

265. 23S rRNA (cytidine1920-2'-O)-methyltransferase, EC 2.1.1.226
   S-adenosyl-L-methionine + a cytidine1920 in 23S rRNA -> a 2'-O-methylcytidine1920 in 23S rRNA + S-adenosyl-L-homocysteine + H+  (CCO-CYTOSOL)
   Genes: Swol_0583

266. RXN-13191, EC 1.14.13.81
   magnesium-protoporphyrin IX 13-monomethyl ester + 3 NADPH + 2 H+ + 3 oxygen -> 3,8-divinyl protochlorophyllide a + 3 NADP+ + 5 H2O  (CCO-CYTOSOL)
   Genes: Swol_1016

267. RXN-13443-CPD-14423/NADPH/PROTON//CPD-14424/NADP.39., EC 1.1.1.330
   (5Z,8Z,11Z,14Z,17Z)-3-oxodocosapentaenoyl-CoA + NADPH + H+ -> (3R,5Z,8Z,11Z,14Z,17Z)-3-hydroxydocosapentaenoyl-CoA + NADP+  (CCO-CYTOSOL)
   Genes: (Swol_1850) or (Swol_1910)

268. RXN-13443-CPD-14423/NADH/PROTON//CPD-14424/NAD.37., EC 1.1.1.330
   (5Z,8Z,11Z,14Z,17Z)-3-oxodocosapentaenoyl-CoA + NADH + H+ -> (3R,5Z,8Z,11Z,14Z,17Z)-3-hydroxydocosapentaenoyl-CoA + NAD+  (CCO-CYTOSOL)
   Genes: (Swol_1850) or (Swol_1910)

269. RXN0-3241, EC 3.4.19.-
   beta-aspartyl dipeptide + H2O -> L-aspartate + a proteinogenic amino acid  (CCO-CYTOSOL)
   Genes: Swol_1352

270. QUINOLINATE-SYNTHE-MULTI-RXN
   L-aspartate + oxygen + glycerone phosphate -> H+ + quinolinate + phosphate + hydrogen peroxide + 2 H2O  (CCO-CYTOSOL)
   Genes: Swol_0104

271. RXN-11244, EC 4.2.1.17
   3S-(4-hydroxyphenyl)-3-hydroxy-propanoyl-CoA <-> 4-coumaroyl-CoA + H2O  (CCO-CYTOSOL)
   Genes: (Swol_0650) or (Swol_2566) or (Swol_0790) or (Swol_1484) or (Swol_1936) or (Swol_2031) or (Swol_2129)

272. 3.6.3.16-RXN
   arsenite [CCO-CYTOSOL] + H2O [CCO-CYTOSOL] + ATP [CCO-CYTOSOL] -> arsenite [CCO-EXTRACELLULAR] + phosphate [CCO-CYTOSOL] + ADP [CCO-CYTOSOL] + H+ [CCO-CYTOSOL]
   Genes: Swol_0938

273. RXN-17013, EC 2.3.1.51
   a palmitoleoyl-[acp] + 1-cis-vaccenoyl-sn-glycerol-3-phosphate -> 1-cis-vaccenoyl-2-palmitoleoyl-sn-glycerol-3-phosphate + a soluble [acyl-carrier protein]  (CCO-CYTOSOL)
   Genes: Swol_1345

274. RXN-16025, EC 2.3.1.51
   a palmitoyl-[acp] + 1-stearoyl-sn-glycerol 3-phosphate <-> 1-stearoyl-2-palmitoyl-sn-glycerol 3-phosphate + a soluble [acyl-carrier protein]  (CCO-CYTOSOL)
   Genes: Swol_1345

275. 3-oxo-glutaryl-[acp] methyl ester synthase, EC 2.3.1.41, 2.3.1.179
   a malonyl-[acp] methyl ester + a malonyl-[acp] + H+ <-> a 3-oxoglutaryl-[acp] methyl ester + CO2 + a soluble [acyl-carrier protein]  (CCO-CYTOSOL)
   Genes: (Swol_1848) or (Swol_1853)

276. Hexadecanoyl-[acyl-carrier-protein]:malonyl-[acyl-carrier-protein]  C-acyltransferase, EC 2.3.1.179
   a palmitoyl-[acp] + a malonyl-[acp] + H+ <-> a 3-oxooctadecanoyl-[acp] + CO2 + a soluble [acyl-carrier protein]  (CCO-CYTOSOL)
   Genes: (Swol_1848) or (Swol_1853)

277. RXN-11479, EC 2.3.1.41, 2.3.1.179
   a glutaryl-[acp] methyl ester + a malonyl-[acp] + H+ <-> a 3-oxopimeloyl-[acp] methyl ester + CO2 + a soluble [acyl-carrier protein]  (CCO-CYTOSOL)
   Genes: (Swol_1848) or (Swol_1853)

278. glycerol-3-phosphate acyltransferase (C18:0), EC 2.3.1.15
   sn-glycerol 3-phosphate + a stearoyl-[acp] <-> 1-stearoyl-sn-glycerol 3-phosphate + a soluble [acyl-carrier protein]  (CCO-CYTOSOL)
   Genes: (Swol_0771) or (Swol_1324)

279. RXN-16076, EC 2.3.1.51
   a stearoyl-[acp] + 1-stearoyl-sn-glycerol 3-phosphate <-> 1-stearoyl-2-stearoyl-sn-glycerol 3-phosphate + a soluble [acyl-carrier protein]  (CCO-CYTOSOL)
   Genes: Swol_1345

280. RXN-16077, EC 2.3.1.51
   an oleoyl-[acp] + 1-stearoyl-sn-glycerol 3-phosphate <-> 1-stearoyl-2-oleoyl-sn-glycerol 3-phosphate + a soluble [acyl-carrier protein]  (CCO-CYTOSOL)
   Genes: Swol_1345

281. 3-OXOACYL-ACP-SYNTH-BASE-RXN, EC 2.3.1.41, 2.3.1.85, 2.3.1.86, 2.3.1.179
   an acetyl-[acp] + a malonyl-[acp] + H+ <-> a soluble [acyl-carrier protein] + an acetoacetyl-[acp] + CO2  (CCO-CYTOSOL)
   Genes: (Swol_1848) or (Swol_1853)

282. RXN-8391, EC 2.3.1.179
   a (4Z)-hexadec-4-enoyl-[acp] + a malonyl-[acp] + H+ <-> a (6Z)-3-oxooctadec-6-enoyl-[acp] + a soluble [acyl-carrier protein] + CO2  (CCO-CYTOSOL)
   Genes: Swol_1848

283. 3-oxo-petroslinoyl-[acyl-carrier protein] reductase, EC 1.1.1.100
   a (6Z)-3-oxooctadec-6-enoyl-[acp] + NADPH + H+ -> a (3R,6Z)-3-hydroxyoctadec-6-enoyl-[acp] + NADP+  (CCO-CYTOSOL)
   Genes: (Swol_1910) or (Swol_1850)

284. 3-hydroxypetroselinoyl-[acyl-carrier protein] dehydratase, EC 4.2.1.-
   a (3R,6Z)-3-hydroxyoctadec-6-enoyl-[acp] <-> a (2E,6Z)-octadecadienoyl-[acp] + H2O  (CCO-CYTOSOL)
   Genes: Swol_1847

285. RXN1QHI-28, EC 2.7.7.41
   CTP + H+ + 1-stearoyl-2-stearoyl-sn-glycerol 3-phosphate -> CDP-1,2-dioctadecanoylglycerol + diphosphate  (CCO-CYTOSOL)
   Genes: Swol_0887

286. RXN1QHI-55, EC 2.7.8.8
   CDP-1,2-dioctadecanoylglycerol + L-serine <-> phosphatidylserine (dioctadecanoyl, n-C18:0) + CMP + H+  (CCO-CYTOSOL)
   Genes: Swol_1031

287. RXN1QHI-42, EC 2.7.8.5
   CDP-1,2-dioctadecanoylglycerol + sn-glycerol 3-phosphate -> CMP + phosphatidylglycerophosphate (dioctadecanoyl, n-C18:0) + H+  (CCO-CYTOSOL)
   Genes: Swol_1261

288. RXN1QHI-47, EC 3.1.3.27
   phosphatidylglycerophosphate (dioctadecanoyl, n-C18:0) + H2O -> phosphatidylglycerol (dioctadecanoyl, n-C18:0) + phosphate  (CCO-CYTOSOL)
   Genes: Swol_0523

289. RXN-16032-PALMITYL-COA/CPD0-2113//CPD-17273/CO-A.39., EC 2.3.1.51
   palmitoyl-CoA + 1-stearoyl-sn-glycerol 3-phosphate <-> 1-stearoyl-2-palmitoyl-sn-glycerol 3-phosphate + CoA  (CCO-CYTOSOL)
   Genes: Swol_1345

290. RXN-16067, EC 2.3.1.51
   an acyl-[acyl-carrier protein] + 1-stearoyl-sn-glycerol 3-phosphate -> a 1-stearoyl 2-acyl-sn-glycerol 3-phosphate + a soluble [acyl-carrier protein]  (CCO-CYTOSOL)
   Genes: Swol_1345

291. 3-oxo-pimeloyl-[acp] methyl ester reductase, EC 1.1.1.100
   a 3-oxopimeloyl-[acp] methyl ester + NADPH + H+ -> a (3R)-3-hydroxypimeloyl-[acp] methyl ester + NADP+  (CCO-CYTOSOL)
   Genes: (Swol_1910) or (Swol_1850)

292. RXN-11481, EC 4.2.1.59
   a (3R)-3-hydroxypimeloyl-[acp] methyl ester <-> an enoylpimeloyl-[acp] methyl ester + H2O  (CCO-CYTOSOL)
   Genes: Swol_1847

293. RXN-11482, EC 1.3.1.9
   a pimeloyl-[acp] methyl ester + NAD+ <-> an enoylpimeloyl-[acp] methyl ester + NADH + H+  (CCO-CYTOSOL)
   Genes: Swol_1852

294. 3-oxo-glutaryl-[acp] methyl ester reductase, EC 1.1.1.100
   a 3-oxoglutaryl-[acp] methyl ester + NADPH + H+ -> a (3R)-3-hydroxyglutaryl-[acp] methyl ester + NADP+  (CCO-CYTOSOL)
   Genes: (Swol_1910) or (Swol_1850)

295. RXN-11477, EC 4.2.1.59
   a (3R)-3-hydroxyglutaryl-[acp] methyl ester <-> an enoylglutaryl-[acp] methyl ester + H2O  (CCO-CYTOSOL)
   Genes: Swol_1847

296. RXN-11478, EC 1.3.1.9
   a glutaryl-[acp] methyl ester + NAD+ <-> an enoylglutaryl-[acp] methyl ester + NADH + H+  (CCO-CYTOSOL)
   Genes: Swol_1852

297. RXN1QHI-30, EC 2.7.7.41
   CTP + H+ + 1-cis-vaccenoyl-2-palmitoleoyl-sn-glycerol-3-phosphate -> CDP-1-cis-vaccenoyl-2-palmitoleoylglycerol + diphosphate  (CCO-CYTOSOL)
   Genes: Swol_0887

298. RXN1QHI-41, EC 2.7.8.5
   CDP-1-cis-vaccenoyl-2-palmitoleoylglycerol + sn-glycerol 3-phosphate -> CMP + phosphatidylglycerolphosphate (1-cis-vaccenoyl, 2-palmitoleoyl) + H+  (CCO-CYTOSOL)
   Genes: Swol_1261

299. RXN1QHI-51, EC 2.7.8.8
   CDP-1-cis-vaccenoyl-2-palmitoleoylglycerol + L-serine <-> phosphatidylserine (1-cis-vaccenoyl, 2-palmitoleoyl) + CMP + H+  (CCO-CYTOSOL)
   Genes: Swol_1031

300. RXN-16401, EC 6.2.1.3
   18-hydroxystearate + CoA + ATP <-> 18-hydroxystearoyl-CoA + diphosphate + AMP  (CCO-CYTOSOL)
   Genes: Swol_1144

301. TRANS-RXN1QHI-5
   sulfate [CCO-EXTRACELLULAR] + H+ [CCO-EXTRACELLULAR] -> sulfate [CCO-CYTOSOL] + H+ [CCO-CYTOSOL]
   Genes: Swol_0352

302. Carbonic acid hydro-lyase, EC 4.2.1.1
   carbonic acid -> H2O + CO2  (CCO-CYTOSOL)
   Genes: Swol_2452

303. dTDP-6-deoxy-L-mannose:NADP+ 4-oxidoreductase, EC 1.1.1.133
   dTDP-beta-L-rhamnose + NADP+ <-> dTDP-4-dehydro-beta-L-rhamnose + NADPH + H+  (CCO-CYTOSOL)
   Genes: Swol_0727

304. TRANS-RXN1QHI-17-AMMONIUM//AMMONIUM.19.
   ammonium [CCO-EXTRACELLULAR] -> ammonium [CCO-CYTOSOL]
   Genes: Swol_1082

305. TRANS-RXN1QHI-17-PROTON//PROTON.15.
   H+ [CCO-EXTRACELLULAR] -> H+ [CCO-CYTOSOL]
   Genes: Swol_1082

306. TRANS-RXN1QHI-17-MO+2//MO+2.11.
   Mo2+ [CCO-EXTRACELLULAR] -> Mo2+ [CCO-CYTOSOL]
   Genes: Swol_1082

307. TRANS-RXN1QHI-17-FE+3//FE+3.11.
   Fe3+ [CCO-EXTRACELLULAR] -> Fe3+ [CCO-CYTOSOL]
   Genes: Swol_1082

308. TRANS-RXN1QHI-17-K+//K+.7.
   K+ [CCO-EXTRACELLULAR] -> K+ [CCO-CYTOSOL]
   Genes: Swol_1082

309. TRANS-RXN1QHI-17-NA+//NA+.9.
   Na+ [CCO-EXTRACELLULAR] -> Na+ [CCO-CYTOSOL]
   Genes: Swol_1082

310. TRANS-RXN1QHI-17-MG+2//MG+2.11.
   Mg2+ [CCO-EXTRACELLULAR] -> Mg2+ [CCO-CYTOSOL]
   Genes: Swol_1082

311. TRANS-RXN1QHI-17-CA+2//CA+2.11.
   Ca2+ [CCO-EXTRACELLULAR] -> Ca2+ [CCO-CYTOSOL]
   Genes: Swol_1082

312. TRANS-RXN1QHI-17-CO+2//CO+2.11.
   Co2+ [CCO-EXTRACELLULAR] -> Co2+ [CCO-CYTOSOL]
   Genes: Swol_1082

313. TRANS-RXN1QHI-17-FE+2//FE+2.11.
   Fe2+ [CCO-EXTRACELLULAR] -> Fe2+ [CCO-CYTOSOL]
   Genes: Swol_1082

314. TRANS-RXN1QHI-17-MN+2//MN+2.11.
   Mn2+ [CCO-EXTRACELLULAR] -> Mn2+ [CCO-CYTOSOL]
   Genes: Swol_1082

315. RXN-15889, EC 2.7.8.7
   an apo-[EntF L-seryl-carrier protein] + CoA <-> a holo-[EntF L-seryl-carrier protein] + adenosine 3',5'-bisphosphate + H+  (CCO-CYTOSOL)
   Genes: Swol_1885

316. RXN-10994, EC 2.7.8.7
   an apo-[VibB aryl-carrier protein] + CoA <-> a holo-[VibB aryl-carrier protein] + adenosine 3',5'-bisphosphate + H+  (CCO-CYTOSOL)
   Genes: Swol_1885

317. RXN-16759, EC 2.7.8.7
   an apo-[LYS2 L-2-aminoadipyl-carrier-protein] + CoA <-> adenosine 3',5'-bisphosphate + a holo-[LYS2 L-2-aminoadipyl-carrier-protein] + H+  (CCO-CYTOSOL)
   Genes: Swol_1885

318. RXN-10674, EC 2.7.8.7
   an apo-AsbD acyl-carrier protein + CoA <-> adenosine 3',5'-bisphosphate + a holo-[AsbD acyl-carrier protein] + H+  (CCO-CYTOSOL)
   Genes: Swol_1885

319. 325-BISPHOSPHATE-NUCLEOTIDASE-RXN, EC 3.1.3.7
   adenosine 3',5'-bisphosphate + H2O -> phosphate + AMP  (CCO-CYTOSOL)
   Genes: Swol_0902

320. S-adenosyl-L-methionine:tRNA (adenine22-N1)-methyltransferase, EC 2.1.1.217
   S-adenosyl-L-methionine + an adenine22 in tRNA -> N1-methyladenine22 in tRNA + S-adenosyl-L-homocysteine + H+  (CCO-CYTOSOL)
   Genes: Swol_0645

321. 23S rRNA (uracil1939-C5)-methyltransferase, EC 2.1.1.190
   S-adenosyl-L-methionine + a uracil1939 in 23S rRNA -> a 5-methyluracil1939 in 23S rRNA + S-adenosyl-L-homocysteine + H+  (CCO-CYTOSOL)
   Genes: Swol_2225

322. RXN1QHI-13
   molybdate [CCO-EXTRACELLULAR] + ATP [CCO-CYTOSOL] + H2O [CCO-CYTOSOL] -> molybdate [CCO-CYTOSOL] + ADP [CCO-CYTOSOL] + phosphate [CCO-CYTOSOL] + H+ [CCO-CYTOSOL]
   Genes: Swol_1556

323. LINOLENOYL-RXN, EC 6.2.1.3
   alpha-linolenate + ATP + CoA -> alpha-linolenoyl-CoA + diphosphate + AMP  (CCO-CYTOSOL)
   Genes: Swol_1144

324. Pus9p, EC 5.4.99.28
   a uridine32 in tRNA <-> a pseudouridine32 in tRNA  (CCO-CYTOSOL)
   Genes: Swol_1286

325. RXN1QHI-16
   sn-glycerol 3-phosphate [CCO-EXTRACELLULAR] + ATP [CCO-CYTOSOL] + H2O [CCO-CYTOSOL] -> sn-glycerol 3-phosphate [CCO-CYTOSOL] + ADP [CCO-CYTOSOL] + phosphate [CCO-CYTOSOL] + H+ [CCO-CYTOSOL]
   Genes: Swol_1683

326. RXN-17017, EC 2.3.1.15
   a myristoyl-[acp] + sn-glycerol 3-phosphate -> 1-myristoyl-sn-glycerol 3-phosphate + a soluble [acyl-carrier protein]  (CCO-CYTOSOL)
   Genes: (Swol_0771) or (Swol_1324)

327. RXN-17022, EC 2.3.1.51
   a myristoyl-[acp] + 1-myristoyl-sn-glycerol 3-phosphate -> 1,2-dimyristoyl-sn-glycerol 3-phosphate + a soluble [acyl-carrier protein]  (CCO-CYTOSOL)
   Genes: Swol_1345

328. RXN1QHI-27, EC 2.7.7.41
   CTP + 1,2-dimyristoyl-sn-glycerol 3-phosphate + H+ -> diphosphate + CDP-1,2-dimyristoylglycerol  (CCO-CYTOSOL)
   Genes: Swol_0887

329. RXN1QHI-50, EC 2.7.8.8
   CDP-1,2-dimyristoylglycerol + L-serine <-> phosphatidylserine (1,2-dimyristoyl) + CMP + H+  (CCO-CYTOSOL)
   Genes: Swol_1031

330. RXN-17019, EC 2.3.1.51
   palmitoleoyl-CoA + 1-myristoyl-sn-glycerol 3-phosphate -> 1-myristoyl-2-palmitoleoyl-sn-glycerol 3-phosphate + CoA  (CCO-CYTOSOL)
   Genes: Swol_1345

331. RXN1QHI-31, EC 2.7.7.41
   CTP + 1-myristoyl-2-palmitoleoyl-sn-glycerol 3-phosphate + H+ -> CDP-1-myristoyl-2-palmitoleoylglycerol + diphosphate  (CCO-CYTOSOL)
   Genes: Swol_0887

332. RXN1QHI-36, EC 2.7.8.5
   CDP-1-myristoyl-2-palmitoleoylglycerol + sn-glycerol 3-phosphate -> CMP + phosphatidylglycerolphosphate (1-myristoyl, 2-palmitoleoyl) + H+  (CCO-CYTOSOL)
   Genes: Swol_1261

333. RXN1QHI-44, EC 3.1.3.27
   phosphatidylglycerolphosphate (1-myristoyl, 2-palmitoleoyl) + H2O -> phosphatidylglycerol (1-myristoyl, 2-palmitoleoyl) + phosphate  (CCO-CYTOSOL)
   Genes: Swol_0523

334. RXN1QHI-52, EC 2.7.8.8
   CDP-1-myristoyl-2-palmitoleoylglycerol + L-serine <-> phosphatidylserine (1-myristoyl, 2-palmitoleoyl) + CMP + H+  (CCO-CYTOSOL)
   Genes: Swol_1031

335. RXN-17021, EC 2.3.1.51
   myristoyl-CoA + 1-myristoyl-sn-glycerol 3-phosphate -> 1,2-dimyristoyl-sn-glycerol 3-phosphate + CoA  (CCO-CYTOSOL)
   Genes: Swol_1345

336. RXN-17020, EC 2.3.1.51
   a palmitoleoyl-[acp] + 1-myristoyl-sn-glycerol 3-phosphate -> 1-myristoyl-2-palmitoleoyl-sn-glycerol 3-phosphate + a soluble [acyl-carrier protein]  (CCO-CYTOSOL)
   Genes: Swol_1345

337. RXN1QHI-40, EC 2.7.8.5
   CDP-1-palmitoyl-2-myristoylglycerol + sn-glycerol 3-phosphate -> CMP + phosphatidylglycerolphosphate (1-palmitoyl, 2-myristoyl) + H+  (CCO-CYTOSOL)
   Genes: Swol_1261

338. RXN1QHI-46, EC 3.1.3.27
   phosphatidylglycerolphosphate (1-palmitoyl, 2-myristoyl) + H2O -> phosphatidylglycerol (1-palmitoyl, 2-myristoyl) + phosphate  (CCO-CYTOSOL)
   Genes: Swol_0523

339. RXN1QHI-37, EC 2.7.8.5
   CDP-1-palmitoyl-2-palmitoleoylglycerol + sn-glycerol 3-phosphate -> CMP + phosphatidylglycerolphosphate (1-palmitoyl, 2-palmitoleoyl) + H+  (CCO-CYTOSOL)
   Genes: Swol_1261

340. RXN1QHI-39, EC 2.7.8.5
   CDP-1-palmitoyl-2-cis-vaccenoylglycerol + sn-glycerol 3-phosphate -> CMP + phosphatidylglycerolphosphate (1-palmitoyl, 2-cis-vaccenoyl) + H+  (CCO-CYTOSOL)
   Genes: Swol_1261

341. RXN1QHI-35, EC 2.7.8.5
   CDP-1,2-dipalmitoylglycerol + sn-glycerol 3-phosphate -> CMP + 1,2-dipalmitoyl-phosphatidylglycerol-phosphate + H+  (CCO-CYTOSOL)
   Genes: Swol_1261

342. RXN1QHI-43, EC 3.1.3.27
   1,2-dipalmitoyl-phosphatidylglycerol-phosphate + H2O -> phosphatidylglycerol (dihexadecanoyl, n-C16:0) + phosphate  (CCO-CYTOSOL)
   Genes: Swol_0523

343. RXN1QHI-56, EC 2.7.8.-
   phosphatidylglycerol (dihexadecanoyl, n-C16:0) + phosphatidylglycerol (dihexadecanoyl, n-C16:0) -> cardiolipin (tetrahexadecanoyl, n-C16:0) + glycerol  (CCO-CYTOSOL)

344. RXN1QHI-38, EC 2.7.8.5
   CDP-1,2-dicis-vaccenoylglycerol + sn-glycerol 3-phosphate -> CMP + phosphatidylglycerolphosphate (1,2-di-cis-vaccenoyl) + H+  (CCO-CYTOSOL)
   Genes: Swol_1261

345. RXN1QHI-45, EC 3.1.3.27
   phosphatidylglycerolphosphate (1,2-di-cis-vaccenoyl) + H2O -> phosphatidylglycerol (dioctadec-11-enoyl, n-C18:1) + phosphate  (CCO-CYTOSOL)
   Genes: Swol_0523

346. RXN1QHI-57, EC 2.7.8.-
   phosphatidylglycerol (dioctadec-11-enoyl, n-C18:1) + phosphatidylglycerol (dioctadec-11-enoyl, n-C18:1) -> cardiolipin (tetraoctadec-11-enoyl, n-C18:1) + glycerol  (CCO-CYTOSOL)

347. RXN-16117, EC 2.3.1.15
   18-hydroxyoleoyl-CoA + sn-glycerol 3-phosphate <-> 1-(18-hydroxyoleoyl)-sn-glycrol 3-phosphate + CoA  (CCO-CYTOSOL)
   Genes: (Swol_1324) or (Swol_0771)

348. RXN-16118, EC 2.3.1.51
   18-hydroxylinoleoyl-CoA + 1-(18-hydroxyoleoyl)-sn-glycrol 3-phosphate <-> 1-[18-hydroxyoeoyl]-2-[18-hydroxy-lioleoyl]-sn-glycerol 3-phosphate + CoA  (CCO-CYTOSOL)
   Genes: Swol_1345

349. RXNQT-4385, EC 2.3.1.15
   sn-glycerol 3-phosphate + oleoyl-CoA <-> 1-oleoyl-sn-glycerol 3-phosphate + CoA  (CCO-CYTOSOL)
   Genes: (Swol_1324) or (Swol_0771)

350. RXN-15043, EC 2.3.1.51
   oleoyl-CoA + 1-oleoyl-sn-glycerol 3-phosphate <-> dioleoyl phosphatidate + CoA  (CCO-CYTOSOL)
   Genes: Swol_1345

351. RXN-17018, EC 2.3.1.15
   a palmitoyl-[acp] + sn-glycerol 3-phosphate -> 1-palmitoyl-sn-glycerol 3-phosphate + a soluble [acyl-carrier protein]  (CCO-CYTOSOL)
   Genes: (Swol_0771) or (Swol_1324)

352. RXN-16032-PALMITYL-COA/1-PALMITOYLGLYCEROL-3-PHOSPHATE//CPD0-1422/CO-A.61., EC 2.3.1.51
   palmitoyl-CoA + 1-palmitoyl-sn-glycerol 3-phosphate <-> dipalmitoyl phosphatidate + CoA  (CCO-CYTOSOL)
   Genes: Swol_1345

353. RXN1QHI-29, EC 2.7.7.41
   CTP + H+ + dipalmitoyl phosphatidate -> CDP-1,2-dipalmitoylglycerol + diphosphate  (CCO-CYTOSOL)
   Genes: Swol_0887

354. RXN1QHI-48, EC 2.7.8.8
   CDP-1,2-dipalmitoylglycerol + L-serine <-> 1,2-dipalmitoyl-phosphatidylserine + CMP + H+  (CCO-CYTOSOL)
   Genes: Swol_1031

355. RXN-17010, EC 2.3.1.51
   cis-vaccenoyl-CoA + 1-palmitoyl-sn-glycerol 3-phosphate -> 1-palmitoyl-2-cis-vaccenoyl phosphatidate + CoA  (CCO-CYTOSOL)
   Genes: Swol_1345

356. RXN1QHI-32, EC 2.7.7.41
   CTP + H+ + 1-palmitoyl-2-cis-vaccenoyl phosphatidate -> CDP-1-palmitoyl-2-cis-vaccenoylglycerol + diphosphate  (CCO-CYTOSOL)
   Genes: Swol_0887

357. RXN1QHI-53, EC 2.7.8.8
   CDP-1-palmitoyl-2-cis-vaccenoylglycerol + L-serine <-> phosphatidylserine (1-palmitoyl, 2-cis-vaccenoyl) + CMP + H+  (CCO-CYTOSOL)
   Genes: Swol_1031

358. RXN-17008, EC 2.3.1.51
   palmitoleoyl-CoA + 1-palmitoyl-sn-glycerol 3-phosphate -> 1-palmitoyl-2-palmitoleoyl-sn-glycerol 3-phosphate + CoA  (CCO-CYTOSOL)
   Genes: Swol_1345

359. RXN1QHI-34, EC 2.7.7.41
   CTP + H+ + 1-palmitoyl-2-palmitoleoyl-sn-glycerol 3-phosphate -> CDP-1-palmitoyl-2-palmitoleoylglycerol + diphosphate  (CCO-CYTOSOL)
   Genes: Swol_0887

360. RXN1QHI-54, EC 2.7.8.8
   CDP-1-palmitoyl-2-palmitoleoylglycerol + L-serine <-> phosphatidylserine (1-palmitoyl, 2-palmitoleoyl) + CMP + H+  (CCO-CYTOSOL)
   Genes: Swol_1031

361. RXN-17012, EC 2.3.1.51
   a palmitoleoyl-[acp] + 1-palmitoyl-sn-glycerol 3-phosphate -> 1-palmitoyl-2-palmitoleoyl-sn-glycerol 3-phosphate + a soluble [acyl-carrier protein]  (CCO-CYTOSOL)
   Genes: Swol_1345

362. RXN-17014, EC 2.3.1.51
   a cis-vaccenoyl-[acp] + 1-palmitoyl-sn-glycerol 3-phosphate -> 1-palmitoyl-2-cis-vaccenoyl phosphatidate + a soluble [acyl-carrier protein]  (CCO-CYTOSOL)
   Genes: Swol_1345

363. RXN-17024, EC 2.3.1.51
   1-palmitoyl-sn-glycerol 3-phosphate + a myristoyl-[acp] -> 1-palmitoyl-2-myristoyl phosphatidate + a soluble [acyl-carrier protein]  (CCO-CYTOSOL)
   Genes: Swol_1345

364. RXN1QHI-33, EC 2.7.7.41
   CTP + H+ + 1-palmitoyl-2-myristoyl phosphatidate -> CDP-1-palmitoyl-2-myristoylglycerol + diphosphate  (CCO-CYTOSOL)
   Genes: Swol_0887

365. RXN-17023, EC 2.3.1.51
   1-palmitoyl-sn-glycerol 3-phosphate + myristoyl-CoA -> 1-palmitoyl-2-myristoyl phosphatidate + CoA  (CCO-CYTOSOL)
   Genes: Swol_1345

366. RXN0-6705, EC 2.3.1.51
   a palmitoyl-[acp] + 1-palmitoyl-sn-glycerol 3-phosphate -> dipalmitoyl phosphatidate + a soluble [acyl-carrier protein]  (CCO-CYTOSOL)
   Genes: Swol_1345

367. RXN-13805, EC 2.3.1.15
   hexadecanedioyl-CoA + sn-glycerol 3-phosphate <-> CoA + 1-C16:0-alpha,omega-dicarboxyl-2-lysophosphatidate  (CCO-CYTOSOL)
   Genes: (Swol_1324) or (Swol_0771)

368. RXN-19477, EC 2.7.8.7
   an apo [peptidyl-carrier protein] + CoA -> adenosine 3',5'-bisphosphate + a holo [peptidyl-carrier protein] + H+  (CCO-CYTOSOL)
   Genes: Swol_1885

369. 2.4.1.157-RXN, EC 2.4.1.337
   UDP-alpha-D-glucose + a 1,2-diacyl-sn-glycerol <-> a 1,2-diacyl-3-O-(alpha-D-glucopyranosyl)-sn-glycerol + UDP + H+  (CCO-CYTOSOL)
   Genes: Swol_0965

370. RXN0-5393, EC 4.2.1.17
   (S)-3-hydroxy-(5Z)-tetradecenoyl-CoA <-> (2E,5Z)-tetradecenoyl-CoA + H2O  (CCO-CYTOSOL)
   Genes: (Swol_0650) or (Swol_2566) or (Swol_0790) or (Swol_1484) or (Swol_1936) or (Swol_2031) or (Swol_2129)

371. RXN1QHI-12
   Mo2+ [CCO-EXTRACELLULAR] + ATP [CCO-CYTOSOL] + H2O [CCO-CYTOSOL] -> Mo2+ [CCO-CYTOSOL] + ADP [CCO-CYTOSOL] + phosphate [CCO-CYTOSOL] + H+ [CCO-CYTOSOL]
   Genes: (Swol_1555) or (Swol_0917) or (Swol_1891)

372. 23S rRNA pseudouridine1911/1915/1917 synthase, EC 5.4.99.23
   a 23S rRNA uridine1911/1915/1917 <-> a pseudouridine1911/1915/1917 in 23S rRNA  (CCO-CYTOSOL)
   Genes: Swol_1286

373. PPENTOMUT-RXN-RIBOSE-1P//CPD-15895.21., EC 5.4.2.7
   alpha-D-ribose-1-phosphate -> aldehydo-D-ribose 5-phosphate  (CCO-CYTOSOL)
   Genes: Swol_0608

374. D-Ribose 1,5-phosphomutase, EC 5.4.2.7
   alpha-D-ribose-1-phosphate -> D-ribose 5-phosphate  (CCO-CYTOSOL)
   Genes: Swol_0608

375. Peptidylproline cis-trans-isomerase, EC 5.2.1.8
   a [protein]-L-proline (omega = 180) <-> a [protein]-L-proline (omega = 0)  (CCO-CYTOSOL)
   Genes: (Swol_0659) or (Swol_2433)

376. 16S rRNA (uracil1498-N3)-methyltransferase, EC 2.1.1.193
   S-adenosyl-L-methionine + a uracil1498 in 16S rRNA -> S-adenosyl-L-homocysteine + an N3-methyluracil1498 in 16S rRNA + H+  (CCO-CYTOSOL)
   Genes: Swol_1575

377. RXN8J2-140, EC 2.7.14.1
   a [protein]-L-arginine + ATP <-> a [protein]-Nomega-phospho-L-arginine + ADP + H+  (CCO-CYTOSOL)
   Genes: Swol_2368

378. RXN-8638-CPD-821/ATP/WATER//CPD-821/ADP/Pi/PROTON.41., EC 3.6.3.32
   L-proline betaine [CCO-EXTRACELLULAR] + ATP [CCO-CYTOSOL] + H2O [CCO-CYTOSOL] -> L-proline betaine [CCO-CYTOSOL] + ADP [CCO-CYTOSOL] + phosphate [CCO-CYTOSOL] + H+ [CCO-CYTOSOL]
   Genes: Swol_1737

379. RXN66-484, EC 6.2.1.3
   pristanate + CoA + ATP -> pristanoyl-CoA + diphosphate + AMP  (CCO-CYTOSOL)
   Genes: Swol_1144

380. proline betaine transport in via ABC system, EC 3.6.3.32
   L-proline betaine [CCO-EXTRACELLULAR] + ATP [CCO-CYTOSOL] + H2O [CCO-CYTOSOL] -> L-proline betaine [CCO-CYTOSOL] + ADP [CCO-CYTOSOL] + phosphate [CCO-CYTOSOL] + H+ [CCO-CYTOSOL]
   Genes: Swol_1737

381. cis-delta21-3-oxo-C40:1-[acyl-carrier protein] reductase, EC 1.1.1.-
   a cis-delta21-3-oxo-C40:1-[acp] + NADPH + H+ -> a cis-delta21-3-hydroxyC40:1-[acp] + NADP+  (CCO-CYTOSOL)
   Genes: (Swol_1910) or (Swol_1850)

382. Inosine 5'-triphosphate pyrophosphohydrolase, EC 3.6.1.9, 3.6.1.66
   ITP + H2O <-> H+ + IMP + diphosphate  (CCO-CYTOSOL)
   Genes: Swol_0454

383. Inosine 5'-monophosphate phosphohydrolase, EC 3.1.3.99
   IMP + H2O -> inosine + phosphate  (CCO-CYTOSOL)
   Genes: (Swol_1150) or (Swol_1594)

384. 5-FORMYL-THF-CYCLO-LIGASE-RXN, EC 6.3.3.2
   a (6S)-5-formyltetrahydrofolate + ATP -> a 5,10-methenyltetrahydrofolate + ADP + phosphate  (CCO-CYTOSOL)
   Genes: Swol_1864

385. RXN-16649, EC 3.4.16.4
   a nascent peptidoglycan with (L-alanyl-gamma-D-glutamyl-meso-2,6-diaminopimeloyl-D-alanyl-D-alanine) pentapeptide + H2O -> a nascent peptidoglycan with (L-alanyl-gamma-D-glutamyl-meso-2,6-diaminopimeloyl-D-alanine) tetrapeptide + D-alanine  (CCO-CYTOSOL)
   Genes: (Swol_0489) or (Swol_0612) or (Swol_0909) or (Swol_0921) or (Swol_1109) or (Swol_1638)

386. molybdate transport via ABC system, EC 3.6.3.29
   ATP [CCO-CYTOSOL] + molybdate [CCO-EXTRACELLULAR] + H2O [CCO-CYTOSOL] -> ADP [CCO-CYTOSOL] + phosphate [CCO-CYTOSOL] + molybdate [CCO-CYTOSOL] + H+ [CCO-CYTOSOL]
   Genes: Swol_1554

387. RXN-19365
   adenosylcob(III)alamin-[corrinoid adenosyltranferase] + an apo-[''base-off/His-on'' B12-enzyme] + H+ -> a holo-[''base-off/His-on'' B12-enzyme] + a  (CCO-CYTOSOL)
   Genes: Swol_0356

388. RXN-19349
   cob(II)alamin-[CblC-CblD complex] + a -> cob(II)alamin-[corrinoid adenosyltranferase] + a [cyanocobalamin reductase CblC] + a [cobalamin trafficking protein CblD]  (CCO-CYTOSOL)
   Genes: Swol_0356

389. RXN-19344
   cob(II)yrinate a,c-diamide + a -> cob(II)yrinate a,c-diamide-[corrinoid adenosyltranferase]  (CCO-CYTOSOL)
   Genes: Swol_0356

390. cob(II)yrinic acid-a,c-diamide:FMN oxidoreductase
   a [reduced flavoprotein] + 2 cob(II)yrinate a,c-diamide-[corrinoid adenosyltranferase] -> an [oxidized flavoprotein] + 2 cob(I)yrinate a,c-diamide-[corrinoid adenosyltranferase] + 2 H+  (CCO-CYTOSOL)

391. ATP:cob(I)yrinic acid-a,c-diamide Cobeta-adenosyltransferase
   2 ATP + 2 cob(I)yrinate a,c-diamide-[corrinoid adenosyltranferase] -> 2 adenosyl-cobyrinate a,c-diamide + 2 triphosphate + 2 a  (CCO-CYTOSOL)
   Genes: Swol_0356

392. RXN-19342
   cob(II)inamide + a -> [corrinoid adenosyltranferase]-cob(II)inamide  (CCO-CYTOSOL)
   Genes: Swol_0356

393. RXN-19338
   a [reduced flavoprotein] + 2 [corrinoid adenosyltranferase]-cob(II)inamide -> an [oxidized flavoprotein] + 2 H+ + 2 [corrinoid adenosyltranferase]-cob(I)inamide  (CCO-CYTOSOL)

394. RXN-19343
   2 ATP + 2 [corrinoid adenosyltranferase]-cob(I)inamide -> 2 adenosylcobinamide + 2 triphosphate + 2 a  (CCO-CYTOSOL)
   Genes: Swol_0356

395. RXN-19369, EC 2.5.1.17
   2 ATP + 2 cob(II)alamin-[CblC-CblD complex] + a [reduced flavoprotein] + 2 an apo-methylmalonyl-CoA mutase -> 2 adenosylcobalamine-[methylmalonyl-CoA mutase] + 2 triphosphate + an [oxidized flavoprotein] + 2 a [cyanocobalamin reductase CblC] + 2 a [cobalamin trafficking protein CblD]  (CCO-CYTOSOL)
   Genes: Swol_0356